bin8.mdl (vicru93/Community-scale-metabolic-modelling-in-AD): genome-scale metabolic model of an organism or community that the file does not name
File bin8.mdl.xml in the GitHub repository vicru93/Community-scale-metabolic-modelling-in-AD.

The model has 867 reactions, 895 metabolites and 1016 genes. Metabolites by compartment: cytosol 801, extracellular space 94.
The model file names no subsystems; reactions are grouped by the subsystem or pathway that their identifiers have in BiGG, VMH, KEGG or MetaCyc, so a group may be only a fragment of its pathway.

Subsystems (reactions, genes):
- Reactions with no subsystem: 107, 239
- Exchange and demand reactions: 96, 0
- Transport: 55, 77
- Purine metabolism: 35, 42
- Pyrimidine metabolism: 35, 40
- Glycerophospholipid metabolism: 32, 17
- Fatty acid biosynthesis: 27, 22
- Porphyrin and chlorophyll metabolism: 20, 7
- Transport, Inner Membrane: 19, 55
- Arginine and proline metabolism: 19, 34
- Galactose metabolism: 18, 24
- Alanine, aspartate and glutamate metabolism: 15, 39
- Glycine, serine and threonine metabolism: 15, 40
- Lysine biosynthesis: 13, 24
- Glycolysis / Gluconeogenesis: 13, 40
- Pentose and glucuronate interconversions: 12, 33
- Histidine metabolism: 12, 10
- Nicotinate and nicotinamide metabolism: 12, 17
- Fructose and mannose metabolism: 12, 28
- Terpenoid backbone biosynthesis: 11, 16
- Valine, leucine and isoleucine biosynthesis: 11, 14
- Pentose phosphate pathway: 11, 32
- Ubiquinone and other terpenoid-quinone biosynthesis: 11, 6
- Pantothenate and CoA biosynthesis: 10, 11
- Phenylalanine, tyrosine and tryptophan biosynthesis: 10, 15
- Amino sugar and nucleotide sugar metabolism: 10, 12
- One carbon pool by folate: 9, 11
- Inorganic Ion Transport and Metabolism: 8, 26
- Fatty Acid Degradation: 8, 2
- Cysteine and methionine metabolism: 8, 15
- Pyruvate metabolism: 8, 22
- Citrate cycle (TCA cycle): 7, 19
- Alternate Carbon Metabolism: 7, 14
- Cofactor and Prosthetic Group Biosynthesis: 7, 16
- Transport, extracellular: 7, 2
- Vitamin B6 metabolism: 6, 6
- Valine, leucine and isoleucine degradation: 6, 6
- Propanoate metabolism: 6, 10
- Tryptophan metabolism: 5, 3
- Oxidative Phosphorylation: 5, 7
- Starch and sucrose metabolism: 5, 12
- Peptidoglycan biosynthesis: 4, 2
- Methane metabolism: 4, 14
- Murein Recycling: 4, 6
- biotin biosynthesis I: 4, 6
- Transport, Mitochondrial: 4, 0
- Tyrosine metabolism: 3, 3
- Streptomycin biosynthesis: 3, 14
- Phenylalanine metabolism: 3, 8
- Glyoxylate and dicarboxylate metabolism: 3, 3
- Nitrogen metabolism: 3, 4
- D-Glutamine and D-glutamate metabolism: 3, 8
- molybdenum cofactor biosynthesis: 3, 12
- superpathway of chorismate metabolism: 3, 0
- Amino Acid Metabolism: 2, 7
- Glycerolipid metabolism: 2, 4
- Taurine and hypotaurine metabolism: 2, 6
- Carbon fixation in photosynthetic organisms: 2, 20
- Ascorbate and aldarate metabolism: 2, 2
- Murein Biosynthesis: 2, 2
- Lysine degradation: 2, 2
- Citric Acid Cycle: 2, 2
- Respiration: 2, 2
- Sulfur metabolism: 2, 4
- Fatty acid activation: 2, 4
- Glutathione metabolism: 2, 6
- D-Alanine metabolism: 2, 4
- aerobic respiration I (cytochrome c): 2, 7
- Thiamine metabolism: 2, 8
- long-chain fatty acid activation: 2, 4
- S-methyl-5'-thioadenosine degradation III: 2, 3
- Transport, Endoplasmic Reticular: 2, 0
- Riboflavin metabolism: 2, 0
- D-arabinose degradation II: 1, 1
- 2-deoxy-D-glucose 6-phosphate degradation: 1, 1
- Selenoamino acid metabolism: 1, 2
- Transport, Peroxisomal: 1, 3
- L-lysine biosynthesis I: 1, 6
- Purine and Pyrimidine Biosynthesis: 1, 2
- superoxide radicals degradation: 1, 2
- Biotin metabolism: 1, 2
- rubber biosynthesis: 1, 2
- Cysteine Metabolism: 1, 4
- Folate biosynthesis: 1, 2
- heterolactic fermentation: 1, 2
- Carbohydrates and related molecules: 1, 4
- Butanoate metabolism: 1, 4
- superpathway of methylglyoxal degradation: 1, 2
- C5-Branched dibasic acid metabolism: 1, 2
- Selenocompound metabolism: 1, 2
- Benzoate degradation: 1, 2
- Carbon fixation pathways in prokaryotes: 1, 2
- Nucleotide Metabolism: 1, 2
- Aminobenzoate degradation: 1, 2
- Cell Envelope Biosynthesis: 1, 1
- Cofactor and Prosthetic Group Metabolism: 1, 2
- sedoheptulose bisphosphate bypass: 1, 6
- Transport, Outer Membrane Porin: 1, 6
- ATP biosynthesis: 1, 12
- prenylated FMNH2 biosynthesis: 1, 2
- cyanophycin metabolism: 1, 2
- glycogen degradation I: 1, 2
- thiazole component of thiamine diphosphate biosynthesis I: 1, 10
- Nucleotide Salvage Pathway: 1, 0
- aminopropanol phosphate biosynthesis II: 1, 0
- Transport, Nuclear: 1, 0
- L-lysine degradation VII: 1, 0
- Fatty acid elongation: 1, 0
- poly(ribitol phosphate) wall teichoic acid biosynthesis I (B. subtilis): 1, 0
- Teichoic acid biosynthesis: 1, 0
- superpathway of phospholipid biosynthesis I (bacteria): 1, 0
- Fatty acid oxidation: 1, 0
- Fatty Acid Metabolism: 1, 0
- enterobacterial common antigen biosynthesis: 1, 0
- trehalose biosynthesis I: 1, 0

Biomass reaction GramNegativeBiomass: 0.0185166 DNA + 0.520917 Protein + 0.0580167 mRNA + 0.00665309 CoA + 0.00665309 ACP + 0.00665309 NAD + 0.00665309 NADP + 0.00665309 K+ + 0.00665309 Mg + 0.00665309 fe3 + 0.00665309 Ca2+ + 0.00665309 Cl- + 0.00665309 Co2+ + 0.00665309 Cu2+ + 0.00665309 FAD + 0.00665309 Fe2+ + 0.00665309 Mn2+ + 0.00665309 Sulfate + 0.00665309 Zn2+ + 0.00665309 Pyridoxal phosphate + 0.00665309 Riboflavin + 0.00665309 S-Adenosyl-L-methionine + 0.00665309 10-Formyltetrahydrofolate + 0.00665309 Tetrahydrofolate + 0.00665309 5-Methyltetrahydrofolate + 0.00665309 GSH + 0.00665309 Heme + 0.00665309 Siroheme + 0.00665309 Spermidine + 0.00665309 Putrescine + 0.00665309 TPP + 0.00665309 Ubiquinone-8 + 0.00665309 2-Demethylmenaquinone 8 + 0.00665309 Menaquinone 8 + 0.00665309 Calomide + 0.00665309 BIOT + 0.00665309 FMN + 0.00665309 UDP-N-acetylglucosamine + 0.0225795 Stearoylcardiolipin (B. subtilis) + 0.0225795 Phosphatidylglycerol dioctadecanoyl + 0.0225795 phosphatidylethanolamine dioctadecanoyl + 0.00300115 Stearoyllipoteichoic acid (n=24), linked, unsubstituted + 0.00300115 Stearoyllipoteichoic acid (n=24), linked, glucose substituted + 0.00300115 Stearoyllipoteichoic acid (n=24), linked, N-acetyl-D-glucosamine + 0.00300115 Stearoyllipoteichoic acid (n=24), linked, D-alanine substituted + 0.00300115 glycerol teichoic acid (n=45), linked, unsubstituted + 0.00300115 glycerol teichoic acid (n=45), linked, D-ala substituted + 0.00300115 glycerol teichoic acid (n=45), linked, glucose substituted + 0.00300115 tcam + 0.00300115 Bactoprenyl diphosphate + 0.00300115 Peptidoglycan polymer (n subunits) + 40 ATP + 40 H2O => 0.00665309 apo-ACP + 39.9933 Phosphate + 0.00665309 Dimethylbenzimidazole + 0.00665309 Cobinamide + 0.0120046 Peptidoglycan polymer (n-1 subunits) + 40 ADP + 40 H+ + Biomass